A KEGG organism pathway
Organism: Clostridium botulinum H04402 065 (Prokaryotes > Bacteria > Clostridia > Clostridium)
The steps and any description are KEGG's general ones. This genome's genes are matched to them by orthology.

Reaction sequence 1
Step 1: L-Serine <=> O-Acetyl-L-serine. L-Serine + Acetyl-CoA <=> O-Acetyl-L-serine + CoA (R00586, EC 2.3.1.30). Catalysed by serine O-acetyltransferase: H04402_00195.
Step 2: O-Acetyl-L-serine + Hydrogen sulfide => L-Cysteine. O-Acetyl-L-serine + Hydrogen sulfide <=> L-Cysteine + Acetate (R00897, EC 2.5.1.47). Catalysed by cysteine synthase: H04402_00194, H04402_00792, H04402_01248.

Reaction sequence 2 (genes listed for only part of it)
Step 1: L-Aspartate => 4-Phospho-L-aspartate. ATP + L-Aspartate <=> ADP + 4-Phospho-L-aspartate (R00480, EC 2.7.2.4). Catalysed by aspartate kinase: H04402_01712, H04402_02436, H04402_03430.
Step 2: 4-Phospho-L-aspartate => L-Aspartate 4-semialdehyde. L-Aspartate 4-semialdehyde + Orthophosphate + NADP+ <=> 4-Phospho-L-aspartate + NADPH + H+ (R02291, EC 1.2.1.11). Catalysed by aspartate-semialdehyde dehydrogenase: H04402_03234.
Step 3: L-Aspartate 4-semialdehyde <=> L-Homoserine. L-Homoserine + NAD+ <=> L-Aspartate 4-semialdehyde + NADH + H+ (R01773, EC 1.1.1.3). Catalysed by homoserine dehydrogenase: H04402_01713, H04402_01883. Alternatively: L-Homoserine + NADP+ <=> L-Aspartate 4-semialdehyde + NADPH + H+ (R01775, EC 1.1.1.3). Catalysed by homoserine dehydrogenase: H04402_01713, H04402_01883.
Step 4: L-Homoserine <=> O-Succinyl-L-homoserine. Succinyl-CoA + L-Homoserine <=> CoA + O-Succinyl-L-homoserine (R01777, EC 2.3.1.46). Catalysed by homoserine O-succinyltransferase/O-acetyltransferase: H04402_01882.
Step 5: O-Succinyl-L-homoserine => L-Cystathionine. Reaction R03260. No gene is listed for this step.
Step 6: From the product of step 3: L-Homoserine => O-Phospho-L-homoserine. ATP + L-Homoserine <=> ADP + O-Phospho-L-homoserine (R01771, EC 2.7.1.39). Catalysed by homoserine kinase: H04402_01711.
Step 7: O-Phospho-L-homoserine => L-Cystathionine. Reaction R13363. No gene is listed for this step.
Step 8: L-Cystathionine => L-Homocysteine. L-Cystathionine + H2O <=> L-Homocysteine + Ammonia + Pyruvate (R01286, EC 4.4.1.13). Catalysed by cysteine-S-conjugate beta-lyase: H04402_00794; cysteine-S-conjugate beta-lyase: H04402_01469, H04402_01987.
Step 9: L-Homocysteine => L-Methionine. 5-Methyltetrahydrofolate + L-Homocysteine <=> Tetrahydrofolate + L-Methionine (R00946, EC 2.1.1.13). Catalysed by 5-methyltetrahydrofolate--homocysteine methyltransferase: H04402_01692.

Reaction sequence 3 (genes listed for only part of it)
Step 1: L-Methionine => S-Adenosyl-L-methionine. Orthophosphate + Diphosphate + S-Adenosyl-L-methionine <=> ATP + L-Methionine + H2O (R00177, EC 2.5.1.6). Catalysed by S-adenosylmethionine synthetase: H04402_00157.
Step 2: S-Adenosyl-L-methionine => S-Adenosyl-L-homocysteine. Reaction R10404. No gene is listed for this step.
Step 3: S-Adenosyl-L-homocysteine => S-Ribosyl-L-homocysteine. S-Adenosyl-L-homocysteine + H2O <=> S-Ribosyl-L-homocysteine + Adenine (R00194, EC 3.2.2.9). Catalysed by adenosylhomocysteine nucleosidase: H04402_01542.
Step 4: S-Ribosyl-L-homocysteine => L-Homocysteine. S-Ribosyl-L-homocysteine <=> (S)-4,5-Dihydroxypentane-2,3-dione + L-Homocysteine (R01291, EC 4.4.1.21). Catalysed by S-ribosylhomocysteine lyase: H04402_00793.
Step 5: L-Homocysteine => L-Cystathionine. Reaction R10305. No gene is listed for this step.
Step 6: L-Cystathionine <=> L-Cysteine. Reaction R01001. No gene is listed for this step.

Further reactions
  S-Adenosyl-L-methionine => S-Adenosylmethioninamine. S-Adenosyl-L-methionine + H+ <=> S-Adenosylmethioninamine + CO2 (R00178, EC 4.1.1.50). Catalysed by S-adenosylmethionine decarboxylase: H04402_03459.
  5'-Methylthioadenosine => 5-Methylthio-D-ribose. 5'-Methylthioadenosine + H2O <=> Adenine + 5-Methylthio-D-ribose (R01401, EC 3.2.2.9). Catalysed by adenosylhomocysteine nucleosidase: H04402_01542.
  5-Methylthio-D-ribose => S-Methyl-5-thio-D-ribose 1-phosphate. ATP + 5-Methylthio-D-ribose <=> ADP + S-Methyl-5-thio-D-ribose 1-phosphate (R04143, EC 2.7.1.100). Catalysed by 5-methylthioribose kinase: H04402_01341.
  5'-Methylthioadenosine => S-Methyl-5-thio-D-ribose 1-phosphate. 5'-Methylthioadenosine + Orthophosphate <=> Adenine + S-Methyl-5-thio-D-ribose 1-phosphate (R01402, EC 2.4.2.28). Catalysed by purine-nucleoside/S-methyl-5'-thioadenosine phosphorylase / adenosine deaminase: H04402_02561.
  S-Methyl-5-thio-D-ribose 1-phosphate <=> S-Methyl-5-thio-D-ribulose 1-phosphate (R04420, EC 5.3.1.23). Catalysed by methylthioribose-1-phosphate isomerase: H04402_01342.
  L-Methionine => Methanethiol. L-Methionine + H2O <=> Methanethiol + Ammonia + 2-Oxobutanoate (R00654, EC 4.4.1.11). Catalysed by methionine-gamma-lyase: H04402_00020.
  Methanethiol => L-Methionine. O-Acetyl-L-homoserine + Methanethiol <=> L-Methionine + Acetate (R00651, EC 2.5.1.49). Catalysed by O-acetylhomoserine (thiol)-lyase: H04402_01884.
  L-Homoserine => O-Acetyl-L-homoserine. Acetyl-CoA + L-Homoserine <=> CoA + O-Acetyl-L-homoserine (R01776, EC 2.3.1.31). Catalysed by homoserine O-succinyltransferase/O-acetyltransferase: H04402_01882.
  O-Acetyl-L-homoserine => L-Homocysteine. O-Acetyl-L-homoserine + Hydrogen sulfide <=> L-Homocysteine + Acetate (R01287, EC 2.5.1.49). Catalysed by O-acetylhomoserine (thiol)-lyase: H04402_01884.
  O-Acetyl-L-homoserine => L-Homocysteine. O-Acetyl-L-homoserine + Thiosulfate + Thioredoxin + H+ <=> L-Homocysteine + Sulfite + Thioredoxin disulfide + Acetate (R02026). Catalysed by O-acetylhomoserine (thiol)-lyase: H04402_01884.
  2-Oxobutanoate <=> (S)-2-Aminobutanoate. (S)-2-Aminobutanoate + 2-Oxoglutarate <=> 2-Oxobutanoate + L-Glutamate (R10991, EC 2.6.1.42). Catalysed by branched-chain amino acid aminotransferase: H04402_02836.
  L-Cysteine <=> Pyruvate. L-Cysteine + H2O <=> Hydrogen sulfide + Pyruvate + Ammonia (R00782, EC 4.4.1.13). Catalysed by cysteine-S-conjugate beta-lyase: H04402_00794; cysteine-S-conjugate beta-lyase: H04402_01469, H04402_01987.
  3-Sulfino-L-alanine <=> L-Alanine + Sulfur dioxide (R00863, EC 4.1.1.12). Catalysed by aspartate 4-decarboxylase: H04402_01235.
  3-Sulfino-L-alanine => 3-Sulfinylpyruvate. 3-Sulfino-L-alanine + 2-Oxoglutarate <=> 3-Sulfinylpyruvate + L-Glutamate (R02619, EC 2.6.1.1). Catalysed by aspartate aminotransferase: H04402_01798, H04402_02424; aspartate aminotransferase: H04402_01087.
  Mercaptopyruvate => 3-Mercaptolactate. 3-Mercaptolactate + NAD+ <=> Mercaptopyruvate + NADH + H+ (R03104, EC 1.1.1.27). Catalysed by L-lactate dehydrogenase: H04402_01586.
  Mercaptopyruvate => Pyruvate. Mercaptopyruvate + Thioredoxin <=> Hydrogen sulfide + Pyruvate + Thioredoxin disulfide (R03105, EC 2.8.1.2). Catalysed by thiosulfate/3-mercaptopyruvate sulfurtransferase: H04402_00850.
  L-Cysteine <=> Mercaptopyruvate. L-Cysteine + 2-Oxoglutarate <=> Mercaptopyruvate + Glutamate (R00896, EC 2.6.1.1). Catalysed by aspartate aminotransferase: H04402_01798, H04402_02424; aspartate aminotransferase: H04402_01087.
  L-Cysteate <=> 3-Sulfopyruvate. L-Cysteate + 2-Oxoglutarate <=> 3-Sulfopyruvate + L-Glutamate (R02433, EC 2.6.1.1). Catalysed by aspartate aminotransferase: H04402_01798, H04402_02424; aspartate aminotransferase: H04402_01087.
  L-Cystine => Thiocysteine. L-Cystine + H2O <=> Pyruvate + Ammonia + Thiocysteine (R02408, EC 4.4.1.13). Catalysed by cysteine-S-conjugate beta-lyase: H04402_00794; cysteine-S-conjugate beta-lyase: H04402_01469, H04402_01987.
  L-Serine => Dehydroalanine. L-Serine <=> Dehydroalanine + H2O (R00590, EC 4.3.1.17). Catalysed by L-serine dehydratase: H04402_01285, H04402_01286.
  3-Phosphonooxypyruvate <=> 3-Phospho-D-glycerate. 3-Phospho-D-glycerate + NAD+ <=> 3-Phosphonooxypyruvate + NADH + H+ (R01513, EC 1.1.1.95). Catalysed by D-3-phosphoglycerate dehydrogenase / 2-oxoglutarate reductase: H04402_01201.
  O-Phospho-L-serine => L-Cysteine. O-Phospho-L-serine + Hydrogen sulfide <=> L-Cysteine + Orthophosphate (R07274, EC 2.5.1.47). Catalysed by cysteine synthase: H04402_00194, H04402_00792, H04402_01248.
  L-Methionine S-oxide => L-Methionine. L-Methionine + Thioredoxin disulfide + H2O <=> L-Methionine S-oxide + Thioredoxin (R02025, EC 1.8.4.14). Catalysed by L-methionine (R)-S-oxide reductase: H04402_02996.

Name of this pathway: Cysteine and methionine metabolism - Clostridium botulinum H04402 065
KEGG pathway cbj00270
Class: Metabolism > Amino acid metabolism

Modules complete in this genome
  Cysteine biosynthesis, serine => cysteine (M00021)
